Butanoate metabolism in Staphylococcus epidermidis VCU071
Subsystem of AGORA2 Staphylococcus epidermidis VCU071, a genome-scale metabolic model of Staphylococcus epidermidis VCU071, version 2.01. It holds 6 reactions and 10 genes.

- 2-Oxoglutarate + H+ + NADH <-> 2-hydroxyglutarate + NAD+ in the cytosol. 2-hydroxyglutarate dehydrogenase (EC 1.1.99.2), encoded by WP_002474717.1.
- (S)-2-Acetolactate + H+ -> (R)-Acetoin + CO2 in the cytosol. acetolactate decarboxylase (EC 4.1.1.5), encoded by WP_002447055.1 or SEVCU071_RS06975.
- (R)-Acetoin + CoA + NAD+ <-> Acetaldehyde + Acetyl-CoA + H+ + NADH in the cytosol. acetoin dehydrogenase complex (EC 2.3.1.190), encoded by SEVCU071_RS09685 and SEVCU071_RS09670 and SEVCU071_RS09680 and SEVCU071_RS09675.
- R R 2 3 Butanediol + NAD+ <-> (R)-Acetoin + H+ + NADH in the cytosol. R R butanediol dehydrogenase (EC 1.1.1.4), encoded by SEVCU071_RS05665.
- Acetoacetyl-CoA + H+ + NADPH -> (S)-3-hydroxybutanoyl-CoA(4-) + NADP+ in the cytosol. acetoacetyl-CoA reductase reversible, encoded by WP_002473392.1 or WP_002473392.1.
- (S,S)-2,3-Butanediol + NAD+ <-> (S)-Acetoin + H+ + NADH in the cytosol. (S,S)-Butane-2,3-diol:NAD+ oxidoreductase (EC 1.1.1.76), encoded by SEVCU071_RS09400.